Pentose and glucuronate interconversions in Homo sapiens
Subsystem of ecModel_batch (SysBioChalmers/EnzymeConstrained_humanModels), a genome-scale metabolic model of Homo sapiens. It holds 12 reactions and 11 genes.
The model file names no subsystems; reactions are grouped by the subsystem or pathway that their identifiers have in BiGG, VMH, KEGG or MetaCyc, so a group may be only a fragment of its pathway.

- H+ [cytosol] + L-xylulose [cytosol] + NADPH [cytosol] + 0.000185185 prot_Q7Z4W1 [extracellular] => NADP+ [cytosol] + xylitol [cytosol]. (No1), encoded by DCXR.
- NAD+ + xylitol => pmet_HMR_4591 in the cytosol. (arm), encoded by PECR or MECR.
- NADP+ + xylitol => pmet_HMR_4592_REV in the cytosol. (reversible) (arm), encoded by AKR1B1 or AKR1B10.
- D-xylose + H+ + NADPH => pmet_HMR_4592 in the cytosol. (arm), encoded by AKR1B1 or AKR1B10.
- H+ + L-arabinose + NADPH => pmet_HMR_8341 in the cytosol. (arm), encoded by AKR7A2 or AKR1B1 or AKR1A1.
- ATP [cytosol] + D-ribulose [cytosol] + 2.83447e-05 prot_Q9H477 [extracellular] => ADP [cytosol] + ribulose-5-phosphate [cytosol]. (No1), encoded by RBKS.
- H2O [cytosol] + UDP-glucuronate [cytosol] + 5.08751e-08 prot_Q9Y673 [extracellular] => D-glucuronate 1-phosphate [cytosol] + UMP [cytosol]. (No1), encoded by ALG5.
- H2O [cytosol] + UDP-glucuronate [cytosol] + 0.000164366 prot_Q8NBZ7 [extracellular] => glucuronate [cytosol] + UDP [cytosol]. (No1), encoded by UXS1.
- glucuronate [cytosol] + H+ [cytosol] + NADPH [cytosol] + 4.2735e-05 prot_P14550 [extracellular] => L-gulonate [cytosol] + NADP+ [cytosol]. (No1), encoded by AKR1A1.
- L-gulonate [cytosol] + NADP+ [cytosol] + 2.08385e-07 prot_P14550 [extracellular] => glucuronate [cytosol] + H+ [cytosol] + NADPH [cytosol]. (reversible) (No1), encoded by AKR1A1.
- ADP [cytosol] + D-xylulose-5-phosphate [cytosol] + 7.93651e-06 prot_O75191 [extracellular] => ATP [cytosol] + D-xylulose [cytosol]. (No1), encoded by XYLB.
- ATP [cytosol] + D-xylulose [cytosol] + 7.93651e-06 prot_O75191 [extracellular] => ADP [cytosol] + D-xylulose-5-phosphate [cytosol]. (reversible) (No1), encoded by XYLB.